553199.9 (emmamglass/Bacterial_Pathogens_GENRE_Database): genome-scale metabolic model of Cutibacterium acnes SK137
File 553199.9.sbml in the GitHub repository emmamglass/Bacterial_Pathogens_GENRE_Database.

The model has 1225 reactions, 1312 metabolites and 990 genes. Metabolites by compartment: cytosol 1274, extracellular 38.
The model file names no subsystems; reactions are grouped by the subsystem or pathway that their identifiers have in BiGG, VMH, KEGG or MetaCyc, so a group may be only a fragment of its pathway.

Subsystems (reactions, genes):
- Reactions with no subsystem: 135, 146
- Purine metabolism: 87, 92
- Pyrimidine metabolism: 72, 76
- Porphyrin and chlorophyll metabolism: 49, 63
- Exchange and demand reactions: 40, 0
- Fatty acid biosynthesis: 34, 11
- Transport: 34, 0
- Glycolysis / Gluconeogenesis: 31, 59
- Arginine and proline metabolism: 31, 32
- Glycine, serine and threonine metabolism: 23, 27
- Starch and sucrose metabolism: 23, 33
- Amino sugar and nucleotide sugar metabolism: 22, 35
- Cysteine and methionine metabolism: 21, 22
- Aminoacyl-tRNA biosynthesis: 20, 31
- Ubiquinone and other terpenoid-quinone biosynthesis: 19, 15
- Valine, leucine and isoleucine degradation: 19, 13
- Glycerophospholipid metabolism: 19, 19
- Histidine metabolism: 17, 18
- Phenylalanine, tyrosine and tryptophan biosynthesis: 17, 19
- Pentose phosphate pathway: 17, 30
- Nicotinate and nicotinamide metabolism: 16, 23
- Alanine, aspartate and glutamate metabolism: 15, 21
- Valine, leucine and isoleucine biosynthesis: 15, 9
- One carbon pool by folate: 15, 12
- Folate biosynthesis: 15, 15
- Fructose and mannose metabolism: 14, 29
- Pentose and glucuronate interconversions: 14, 15
- Terpenoid backbone biosynthesis: 13, 11
- Tryptophan metabolism: 13, 11
- Citrate cycle (TCA cycle): 12, 17
- Galactose metabolism: 12, 27
- Phenylalanine metabolism: 12, 19
- Pyruvate metabolism: 11, 18
- Tyrosine metabolism: 11, 9
- Glyoxylate and dicarboxylate metabolism: 11, 23
- Drug metabolism - other enzymes: 11, 13
- Pantothenate and CoA biosynthesis: 11, 11
- Limonene and pinene degradation: 11, 4
- Riboflavin metabolism: 10, 11
- Glycerolipid metabolism: 10, 22
- Thiamine metabolism: 10, 13
- Lysine biosynthesis: 10, 15
- Peptidoglycan biosynthesis: 10, 12
- Vitamin B6 metabolism: 9, 8
- Inositol phosphate metabolism: 9, 13
- Selenocompound metabolism: 8, 17
- Glutathione metabolism: 8, 7
- Fatty Acid Degradation: 7, 12
- Fatty acid elongation: 7, 2
- Methane metabolism: 6, 9
- Propanoate metabolism: 6, 11
- Metabolism of xenobiotics by cytochrome P450: 6, 6
- Drug metabolism - cytochrome P450: 6, 6
- Glucosinolate biosynthesis: 6, 2
- Biotin metabolism: 6, 7
- Nitrogen metabolism: 6, 13
- Chloroalkane and chloroalkene degradation: 5, 7
- Lysine degradation: 5, 4
- Streptomycin biosynthesis: 4, 11
- beta-Alanine metabolism: 4, 4
- D-Arginine and D-ornithine metabolism: 4, 4
- C5-Branched dibasic acid metabolism: 3, 3
- Sphingolipid metabolism: 3, 8
- Aminobenzoate degradation: 3, 7
- D-Glutamine and D-glutamate metabolism: 3, 5
- Ascorbate and aldarate metabolism: 3, 5
- fatty acid beta-oxidation II (peroxisome): 3, 3
- Penicillin and cephalosporin biosynthesis: 3, 4
- Biosynthesis of unsaturated fatty acids: 3, 5
- Cyanoamino acid metabolism: 3, 4
- phytyl diphosphate biosynthesis: 3, 1
- alpha-Linolenic acid metabolism: 3, 1
- staphyloxanthin biosynthesis: 3, 1
- Naphthalene degradation: 2, 6
- molybdenum cofactor biosynthesis: 2, 8
- Butanoate metabolism: 2, 3
- Sulfur metabolism: 2, 4
- Benzoate degradation: 2, 3
- D-Alanine metabolism: 2, 5
- Carbon fixation in photosynthetic organisms: 2, 4
- Taurine and hypotaurine metabolism: 2, 2
- Biosynthesis of ansamycins: 2, 3
- Biosynthesis of type II polyketide products: 2, 2
- Lipoic acid metabolism: 2, 1
- Phenylpropanoid biosynthesis: 2, 4
- Carotenoid biosynthesis: 2, 1
- peptidoglycan biosynthesis II (staphylococci): 2, 0
- lactose degradation II: 1, 3
- N-Glycan biosynthesis: 1, 3
- Styrene degradation: 1, 5
- beta-alanine biosynthesis II: 1, 3
- Retinol metabolism: 1, 5
- Glycosphingolipid biosynthesis - ganglio series: 1, 4
- glycerol degradation V: 1, 8
- superpathway of seleno-compound metabolism: 1, 2
- Ether lipid metabolism: 1, 1
- Synthesis and degradation of ketone bodies: 1, 1
- pyruvate fermentation to acetate and lactate I: 1, 7
- superpathway of cytosolic glycolysis (plants), pyruvate dehydrogenase and TCA cycle: 1, 5
- Steroid degradation: 1, 1
- Insect hormone biosynthesis: 1, 1
- Carbon fixation pathways in prokaryotes: 1, 1
- Tetracycline biosynthesis: 1, 1
- ribose phosphorylation: 1, 1
- Geraniol degradation: 1, 1
- unsaturated, even numbered fatty acid beta-oxidation: 1, 2
- base-degraded thiamine salvage: 1, 1
- Chlorocyclohexane and chlorobenzene degradation: 1, 1
- enterobacterial common antigen biosynthesis: 1, 1
- Flavone and flavonol biosynthesis: 1, 1
- Caprolactam degradation: 1, 1
- Xylene degradation: 1, 1
- Phosphonate and phosphinate metabolism: 1, 1
- Zeatin biosynthesis: 1, 1
- Lipopolysaccharide biosynthesis: 1, 1
- L-lysine biosynthesis I: 1, 0
- trichloroethene degradation: 1, 0
- L-methionine biosynthesis II (plants): 1, 0
- pyridoxal 5'-phosphate biosynthesis II: 1, 0
- lovastatin biosynthesis: 1, 0
- superpathway of coenzyme A biosynthesis III (mammals): 1, 0
- indolmycin biosynthesis: 1, 0
- poly(ribitol phosphate) wall teichoic acid biosynthesis I (B. subtilis): 1, 0
- hydrogen sulfide biosynthesis II (mammalian): 1, 0

Biomass reaction Biomass Reaction: 0.4 Protein biosynthesis + 0.15 RNA transcription + 0.05 DNA replication + 0.05 Lipid + 0.2 Cell Wall polymer + 0.2 Cofactor Pool + 20 H2O + 20 ATP => Biomass + 20 ADP + 20 Phosphate